One subsystem of AGORA2 Escherichia coli O83 H1 str NRG 857C, a genome-scale metabolic model of Escherichia coli O83 H1 str NRG 857C, version 2.01: 33 reactions and 46 genes.

reaction | equation | compartment | EC | gene rule | PMID
6-phospho-beta-glucosidase | Water + Salicin 6-phosphate => 2-(Hydroxymethyl)phenol + D-Glucose 6-phosphate | cytosol | 3.2.1.86 | NRG857_14245 or NRG857_07565 or NRG857_18530 | -
alpha-D-Glucose 6-phosphate ketol-isomerase | D-Glucose 6-phosphate <=> beta-D-glucose 6-phosphate | cytosol | 5.3.1.9 | NRG857_20110 | -
beta-D-Glucose 6-phosphate ketol-isomerase | beta-D-glucose 6-phosphate <=> D-Fructose 6-phosphate | cytosol | 5.3.1.9 | NRG857_20110 | -
Phosphofructokinase | ATP + D-Fructose 6-phosphate => ADP + D-Fructose 1,6-bisphosphate + proton | cytosol | 2.7.1.11 | 685038.3.1740_23.peg or 685038.3.3989_22.peg | -
Fructose-Bisphosphate Aldolase | D-Fructose 1,6-bisphosphate <=> Dihydroxyacetone phosphate + Glyceraldehyde 3-phosphate | cytosol | 4.1.2.13 | 685038.3.2151_4.peg or 685038.3.2927_5.peg or 685038.3.3530_5.peg | -
Triose-Phosphate Isomerase | Dihydroxyacetone phosphate <=> Glyceraldehyde 3-phosphate | cytosol | 5.3.1.1 | 685038.3.3992_45.peg | -
Glyceraldehyde-3-Phosphate Dehydrogenase | Glyceraldehyde 3-phosphate + Nicotinamide adenine dinucleotide + hydrogenphosphate <=> 3-Phospho-D-glyceroyl phosphate + proton + Nicotinamide adenine dinucleotide - reduced | cytosol | 1.2.1.12, 1.2.1.59 | 685038.3.1411_11.peg | -
Acylphosphatase | 3-Phospho-D-glyceroyl phosphate + Water => 3-Phospho-D-glycerate + proton + hydrogenphosphate | cytosol | 3.6.1.7 | NRG857_04405 | -
Phosphoglycerate Kinase | 3-Phospho-D-glycerate + ATP <=> 3-Phospho-D-glyceroyl phosphate + ADP | cytosol | 2.7.2.3 | 685038.3.2928_30.peg | -
Phosphoglycerate Mutase | D-Glycerate 2-phosphate <=> 3-Phospho-D-glycerate | cytosol | 5.4.2.1, 5.4.2.11, 5.4.2.12 | 685038.3.4538_33.peg or 685038.3.677_33.peg | -
Fructose-Bisphosphatase | D-Fructose 1,6-bisphosphate + Water => D-Fructose 6-phosphate + hydrogenphosphate | cytosol | 3.1.3.11 | 685038.3.2937_10.peg or 685038.3.3998_10.peg or 685038.3.4391_8.peg | -
Glucose-6-Phosphate Isomerase | D-Glucose 6-phosphate <=> D-Fructose 6-phosphate | cytosol | 5.3.1.9 | 685038.3.4104_27.peg | -
phosphoglucomutase | beta D-Glucose 1-phosphate <=> beta-D-glucose 6-phosphate | cytosol | 5.4.2.2 | NRG857_06760 | -
Phosphoglucomutase | D-Glucose 1-phosphate <=> D-Glucose 6-phosphate | cytosol | 5.4.2.2, 5.4.2.5, 5.4.2.8 | NRG857_03110 | -
Salicin 6 phosphate glucohydrolase | Water + Salicin 6-phosphate => 2-(Hydroxymethyl)phenol + beta-D-glucose 6-phosphate | cytosol | 3.2.1.86 | NRG857_13290 or (NRG857_18530 or NRG857_14245 or NRG857_07565) | -
Arbutin 6-phosphate glucohydrolase | Arbutin 6-phosphate + Water => D-Glucose 6-phosphate + Hydroquinone | cytosol | 3.2.1.86 | NRG857_18530 or NRG857_07565 or NRG857_14245 | -
Arbutin 6-phosphate glucohydrolase | Arbutin 6-phosphate + Water => beta-D-glucose 6-phosphate + Hydroquinone | cytosol | 3.2.1.86 | NRG857_13290 or (NRG857_07565 or NRG857_14245 or NRG857_18530) | -
Acetyl Coenzyme A Synthetase | Acetate + ATP + Coenzyme A => Acetyl-CoA + AMP + Diphosphate | cytosol | 6.2.1.1 | NRG857_20380 | -
pyruvate dehydrogenase (dihydrolipoamide) reversible | S-Acetyldihydrolipoamide + Coenzyme A <=> Acetyl-CoA + dihydrolipoamide | cytosol | 2.3.1.12 | NRG857_00600 | -
pyruvate dehydrogenase (dihydrolipoamide dehydrogenase) | dihydrolipoamide + Nicotinamide adenine dinucleotide => proton + lipoamide + Nicotinamide adenine dinucleotide - reduced | cytosol | 1.8.1.4 | NRG857_00605 or NRG857_20265 or NRG857_00605 or NRG857_01465 | -
alcohol dehydrogenase (ethanol) | Ethanol + Nicotinamide adenine dinucleotide <=> Acetaldehyde + proton + Nicotinamide adenine dinucleotide - reduced | cytosol | 1.1.1.1, 1.1.1.71 | NRG857_03050 or NRG857_17860 or NRG857_21710 or NRG857_19360 or NRG857_07330 or NRG857_06370 or NRG857_01595 | -
6-phospho-beta-glucosidase | 6-Phospho-beta-D-glucosyl-(1,4)-D-glucose + Water => D-Glucose 6-phosphate + D-glucose | cytosol | 3.2.1.86 | NRG857_18530 or NRG857_14245 or NRG857_07565 | -
aldose 1-epimerase (glucose), reversible | beta D-glucose <=> D-glucose | cytosol | 5.1.3.3 | NRG857_19375 or NRG857_03345 | -
Hexokinase (D-Glucose:ATP) | ATP + D-glucose => ADP + D-Glucose 6-phosphate + proton | cytosol | 2.7.1.1, 2.7.1.2 | NRG857_12000 | -
Enolase | D-Glycerate 2-phosphate <=> Water + Phosphoenolpyruvate | cytosol | 4.2.1.11 | 685038.3.2773_3.peg | -
Pyruvate Kinase | ADP + proton + Phosphoenolpyruvate => ATP + Pyruvate | cytosol | 2.7.1.40 | 685038.3.1693_36.peg or 685038.3.1874_36.peg | -
L-Lactate Dehydrogenase | L-lactate + Nicotinamide adenine dinucleotide <=> proton + Nicotinamide adenine dinucleotide - reduced + Pyruvate | cytosol | 1.1.1.27 | NRG857_17935 | -
phosphoenolpyruvate synthase | ATP + Water + Pyruvate => AMP + 2 proton + Phosphoenolpyruvate + hydrogenphosphate | cytosol | 2.7.9.2 | NRG857_08530 | -
fructose-1-phosphate kinase | ATP + D-Fructose 1-phosphate => ADP + D-Fructose 1,6-bisphosphate + proton | cytosol | 2.7.1.56 | NRG857_11005 and unknown gene | -
Glucose-1-phosphatase, irreversible | D-Glucose 1-phosphate + Water => D-glucose + hydrogenphosphate | cytosol | - | NRG857_04860 | -
glucose-1-phosphate adenylyltransferase | ATP + D-Glucose 1-phosphate + proton => ADP alpha-D-glucoside(2-) + Diphosphate | cytosol | 2.7.7.27 | NRG857_17020 and unknown gene | -
ATPD-glucose 6-phosphotransferase | ATP + beta D-glucose => ADP + beta-D-glucose 6-phosphate + proton | cytosol | 2.7.1.1 | NRG857_12000 | -
Phosphofructokinase | ATP + D-Tagatose 6-phosphate => ADP + proton + D-Tagatose 1,6-biphosphate | cytosol | 2.7.1.11 | (unknown gene and NRG857_11005) or NRG857_19550 | -

Genes: NRG857_14245, NRG857_07565, NRG857_18530, NRG857_13290, NRG857_20380, NRG857_04405, NRG857_03050, NRG857_17860, NRG857_21710, NRG857_19360, NRG857_07330, NRG857_06370, NRG857_01595, 685038.3.2773_3.peg, 685038.3.2151_4.peg, 685038.3.2927_5.peg, 685038.3.3530_5.peg, 685038.3.2937_10.peg, 685038.3.3998_10.peg, 685038.3.4391_8.peg, NRG857_11005, NRG857_04860, NRG857_20110, NRG857_19375, NRG857_03345, 685038.3.1411_11.peg, NRG857_17020, NRG857_12000, NRG857_17935, NRG857_00600, NRG857_00605, NRG857_20265, NRG857_01465, 685038.3.1740_23.peg, 685038.3.3989_22.peg, NRG857_19550, 685038.3.4104_27.peg, 685038.3.2928_30.peg, 685038.3.4538_33.peg, 685038.3.677_33.peg, NRG857_03110, NRG857_06760, NRG857_08530, 685038.3.1693_36.peg, 685038.3.1874_36.peg, 685038.3.3992_45.peg

Subsystem: Glycolysis/gluconeogenesis